Cell wall biosynthesis in Lactobacillus crispatus 214 1
Subsystem of AGORA2 Lactobacillus crispatus 214 1, a genome-scale metabolic model of Lactobacillus crispatus 214 1, version 2.01. It holds 68 reactions and 20 genes.
Reactions are grouped by the subsystem they have in other AGORA2 strains.

reaction | equation | compartment | EC | gene rule | PMID
CDP-glycerol polyglycerophosphate glycerophosphotransferase | N-Acetyl-beta-D-mannosaminyl-1,4-N-acetyl-D- glucosaminyldiphosphoundecaprenol + 45 CDPglycerol <=> 45 CMP + 45 H+ + Prenol-45n teichoic acid | cytoplasm | - | HMPREF0891_RS09585 and unknown gene | -
D-alanine-polyphosphoribitol ligase | 45 D-alanine + 45 ATP + Prenol-45n teichoic acid => 45 AMP + 45 H2O + 45 Diphosphate + Prenol-45n teichoic acid-alanine substituted | cytoplasm | - | HMPREF0891_RS00125 and HMPREF0891_RS06220 and HMPREF0891_RS00130 and HMPREF0891_RS06225 | -
Teichoic acid D-alanine substituted export | Peptidoglycan polymer (n-1 subunits) + Prenol-45n teichoic acid-alanine substituted <=> glycerol teichoic acid (n=45), linked, D-ala substituted + Undecaprenyl phosphate | cytoplasm | - | - | -
UDP-N-acetylglucosamine:undecaprenylphosphate N-acetylglucosamine -1-phosphate transferase | UDP-N-acetyl-alpha-D-glucosamine(2-) + Undecaprenyl phosphate => UMP + Undecaprenyl diphospho N-acetyl-glucosamine | cytoplasm | 2.7.8.33 | HMPREF0891_RS01850 | -
Minor teichoic acid synthesis (n=30) | H2O + 30 UDP-N-acetyl-D-galactosamine(2-) + 30 UDPglucose <=> minor teichoic acid (acetylgalactosamine glucose phosphate, n=30) + 30 UDP + 30 UMP | cytoplasm | - | - | -
phospho-N-acetylmuramoyl-pentapeptide-transferase (gamma-glutamate) | UDP-N-acetylmuramoyl-L-alanyl-gamma-D-glutamyl-L-lysyl-D-alanyl-D-alanine + Undecaprenyl phosphate => Undecaprenyl-diphospho-N-acetylmuramoyl-L-alanyl-gamma-D-glutamyl-L-lysyl-D-alanyl-D-alanine + UMP | cytoplasm | 2.7.8.13 | HMPREF0891_RS08790 | -
UDP-N-acetylglucosamine-N-acetylmuramyl-(pentapeptide)pyrophosphoryl-undecaprenol N-acetylglucosamine transferase | Undecaprenyl-diphospho-N-acetylmuramoyl-L-alanyl-gamma-D-glutamyl-L-lysyl-D-alanyl-D-alanine + UDP-N-acetyl-alpha-D-glucosamine(2-) => H+ + Undecaprenyl-diphospho-N-acetylmuramoyl-(N-acetylglucosamine)-L-alanyl-gamma-D-glutamyl-L-lysyl-D-alanyl-D-alanine + UDP | cytoplasm | 2.4.1.227 | HMPREF0891_RS08800 | -
glutamine synthetase (uaaGgla) | ATP + Ammonium + Undecaprenyl-diphospho-N-acetylmuramoyl-(N-acetylglucosamine)-L-alanyl-gamma-D-glutamyl-L-lysyl-D-alanyl-D-alanine => ADP + H+ + phosphate + Undecaprenyl-diphospho-N-acetylmuramoyl-(N-acetylglucosamine)-L-alanyl-D-isoglutaminyl-L-lysyl-D-alanyl-D-alanine | cytoplasm | 6.3.1.2 | HMPREF0891_RS09460 | -
phospho-N-acetylmuramoyl-pentapeptide-transferase (meso-2,6-diaminopimelate) | Undecaprenyl phosphate + UDP-N-acetylmuramoyl-L-alanyl-D-glutamyl-meso-2,6-diaminopimeloyl-D-alanyl-D-alanine => Undecaprenyl-diphospho-N-acetylmuramoyl-L-alanyl-D-glutamyl-meso-2,6-diaminopimeloyl-D-alanyl-D-alanine + UMP | cytoplasm | 2.7.8.13 | HMPREF0891_RS08790 | -
UDP-N-acetylglucosamine-N-acetylmuramyl-(pentapeptide)pyrophosphoryl-undecaprenol N-acetylglucosamine transferase | UDP-N-acetyl-alpha-D-glucosamine(2-) + Undecaprenyl-diphospho-N-acetylmuramoyl-L-alanyl-D-glutamyl-meso-2,6-diaminopimeloyl-D-alanyl-D-alanine => H+ + Undecaprenyl-diphospho-N-acetylmuramoyl-(N-acetylglucosamine)-L-ala-D-glu-meso-2,6-diaminopimeloyl-D-ala-D-ala + UDP | cytoplasm | 2.4.1.227 | HMPREF0891_RS08800 | -
glutamine synthetase (uaagmda) | ATP + Ammonium + Undecaprenyl-diphospho-N-acetylmuramoyl-(N-acetylglucosamine)-L-ala-D-glu-meso-2,6-diaminopimeloyl-D-ala-D-ala => ADP + H+ + phosphate + Undecaprenyl-diphospho-N-acetylmuramoyl-(N-acetylglucosamine)-L-alanyl-D-glutaminyl-meso-2,6-diaminopimeloyl-D-alanyl-D-alanine | cytoplasm | 6.3.1.2 | HMPREF0891_RS09460 | -
Peptidoglycan subunit synthesis | Peptidoglycan polymer (n-1 subunits) + H+ + Undecaprenyl-diphospho-N-acetylmuramoyl-(N-acetylglucosamine)-L-ala-D-glu-meso-2,6-diaminopimeloyl-D-ala-D-ala => Peptidoglycan polymer (n subunits) + CO2 + Undecaprenyl diphosphate | cytoplasm | - | HMPREF0891_RS05195 or HMPREF0891_RS03060 | -
undecaprenyl-diphosphatase | H2O + Undecaprenyl diphosphate => H+ + phosphate + Undecaprenyl phosphate | cytoplasm | 3.6.1.27 | - | -
Teichoic acid glucose substituted export | Peptidoglycan polymer (n-1 subunits) + Prenol-45n teichoic acid-glucose substituted <=> glycerol teichoic acid (n=45), linked, glucose substituted + Undecaprenyl phosphate | cytoplasm | - | - | -
Teichoic acid unsubstituted export | Peptidoglycan polymer (n-1 subunits) + Prenol-45n teichoic acid <=> glycerol teichoic acid (n=45), linked, unsubstituted + Undecaprenyl phosphate | cytoplasm | - | - | -
Polyglycerol-phosphate alpha-glucosyltransferase | Prenol-45n teichoic acid + 45 UDPglucose <=> 45 H+ + Prenol-45n teichoic acid-glucose substituted + 45 UDP | cytoplasm | - | HMPREF0891_RS09560 | -
glucosamine-1-phosphate N-acetyltransferase | Acetyl-CoA + D-Glucosamine 1-phosphate => N-Acetyl-D-glucosamine 1-phosphate + CoA + H+ | cytoplasm | 2.3.1.157 | HMPREF0891_RS07645 and HMPREF0891_RS07645 | -
glutamine synthetase (uaaAgld) | ATP + Ammonium + Undecaprenyl-diphospho-N-acetylmuramoyl-(N-acetylglucosamine)-L-alanyl-D-glutamyl-L-lysyl-D-alanyl-D-alanine => ADP + H+ + phosphate + Undecaprenyl-diphospho-N-acetylmuramoyl-(N-acetylglucosamine)-L-alanyl-D-glutaminyl-L-lysyl-D-alanyl-D-alanine | cytoplasm | 6.3.1.2 | HMPREF0891_RS09460 | -
Hexadecanoyl(palmitoyl)-glycerol-3-phosphate O-acyltransferase | Glycerol 3-phosphate + fa6coa,Iso-C16:0 CoA Isohexadecanoyl-CoA <=> 1-hexadecanoyl-sn-glycerol 3-phosphate + CoA | cytoplasm | - | HMPREF0891_RS02490 and HMPREF0891_RS03740 | -
isoheptadecanoyl-UDP-glucosyltransferase (monoglucosyl) | 1,2-Diisoheptadecanoyl-sn-glycerol + UDPglucose <=> H+ + Monoglucosyl-1,2 diisoheptadecanoylglycerol + UDP | cytoplasm | - | - | -
isoheptadecanoyl-UDP-glucosyltransferase (diglucosyl) | Monoglucosyl-1,2 diisoheptadecanoylglycerol + UDPglucose <=> Diglucosyl-1,2 diisoheptadecanoylglycerol + H+ + UDP | cytoplasm | - | - | -
isoheptadecanoyl-lipoteichoic acid synthesis (n=24), linked, unsubstituted | 24 CDPglycerol + Diglucosyl-1,2 diisoheptadecanoylglycerol <=> 24 CMP + 24 H+ + Isoheptadecanoyllipoteichoic acid (n=24), linked, unsubstituted | cytoplasm | 2.7.8.12 | HMPREF0891_RS09585 | -
Isoheptadecanoyl-lipoteichoic acid synthesis n=24 linked glucose substituted | Isoheptadecanoyllipoteichoic acid (n=24), linked, unsubstituted + 24 UDPglucose <=> 24 H+ + Isoheptadecanoyllipoteichoic acid (n=24), linked, glucose substituted + 24 UDP | cytoplasm | - | HMPREF0891_RS09560 | -
Isoheptadecanoyl-lipoteichoic acid synthesis n=24 unlinked D-alanine substituted | 24 D-alanine + 24 ATP + Isoheptadecanoyllipoteichoic acid (n=24), linked, unsubstituted => 24 AMP + 24 H2O + Isoheptadecanoyllipoteichoic acid (n=24), linked, D-alanine substituted + 24 Diphosphate | cytoplasm | - | HMPREF0891_RS00125 | -
isoheptadecanoyl-lipoteichoic acid synthesis (n=24), linked, N-acetylglucosamine substituted | Isoheptadecanoyllipoteichoic acid (n=24), linked, unsubstituted + 24 UDP-N-acetyl-alpha-D-glucosamine(2-) <=> 24 H+ + Isoheptadecanoyllipoteichoic acid (n=24), linked, N-acetyl-D-glucosamine + 24 UDP | cytoplasm | 2.7.8.- | HMPREF0891_RS01850 | -
phosphoglucosamine mutase | D-Glucosamine 1-phosphate <=> D-Glucosamine 6-phosphate | cytoplasm | 5.4.2.10 | HMPREF0891_RS04065 | -
Stearoyl-glycerol-3-phosphate O-acyltransferase | Glycerol 3-phosphate + Stearoyl-CoA (n-C18:0CoA) => 1-octadecanoyl-sn-glycerol 3-phosphate + CoA | cytoplasm | - | HMPREF0891_RS03740 and HMPREF0891_RS02490 | -
Stearoyl-UDP-glucosyltransferase monoglucosyl | 1,2-Diacyl-sn-glycerol (dioctadecanoyl, n-C18:0) + UDPglucose => H+ + Monoglucosyl-1,2 distearoylglycerol + UDP | cytoplasm | - | - | -
Stearoyl-UDP-glucosyltransferase diglucosyl | Monoglucosyl-1,2 distearoylglycerol + UDPglucose => Diglucosyl-1,2 distearoylglycerol + H+ + UDP | cytoplasm | - | - | -
stearoyl-lipoteichoic acid synthesis (n=24), linked, unsubstituted | 24 CDPglycerol + Diglucosyl-1,2 distearoylglycerol <=> 24 CMP + 24 H+ + Stearoyllipoteichoic acid (n=24), linked, unsubstituted | cytoplasm | 2.7.8.12 | HMPREF0891_RS09585 | -
Stearoyl-lipoteichoic acsd synthesis n=24 linked glucose substituted | Stearoyllipoteichoic acid (n=24), linked, unsubstituted + 24 UDPglucose <=> 24 H+ + Stearoyllipoteichoic acid (n=24), linked, glucose substituted + 24 UDP | cytoplasm | - | HMPREF0891_RS09560 | -
Stearoyl-lipoteichoic acid synthesis n=24 unlinked D-alanine substituted | 24 D-alanine + 24 ATP + Stearoyllipoteichoic acid (n=24), linked, unsubstituted => 24 AMP + 24 H2O + 24 Diphosphate + Stearoyllipoteichoic acid (n=24), linked, D-alanine substituted | cytoplasm | - | HMPREF0891_RS00125 | -
stearoyl-lipoteichoic acid synthesis (n=24), linked, N-acetylglucosamine substituted | Stearoyllipoteichoic acid (n=24), linked, unsubstituted + 24 UDP-N-acetyl-alpha-D-glucosamine(2-) <=> 24 H+ + Stearoyllipoteichoic acid (n=24), linked, N-acetyl-D-glucosamine + 24 UDP | cytoplasm | 2.7.8.- | HMPREF0891_RS01850 | -
Tetradecanoyl-CoA(myristoyl)-glycerol-3-phosphate O-acyltransferase | Glycerol 3-phosphate + Tetradecanoyl-CoA (n-C14:0CoA) <=> 1-tetradecanoyl-sn-glycerol 3-phosphate + CoA | cytoplasm | - | HMPREF0891_RS03740 and HMPREF0891_RS02490 | -
myristoyl-lipoteichoic acid synthesis (n=24), linked, unsubstituted | 24 CDPglycerol + Diglucosyl-1,2 dimyristoylglycerol <=> 24 CMP + 24 H+ + Myristoyllipoteichoic acid (n=24), linked, unsubstituted | cytoplasm | 2.7.8.12 | HMPREF0891_RS09585 | -
Myristoyl-lipoteichoic acid synthesis n=24 linked glucose substituted | Myristoyllipoteichoic acid (n=24), linked, unsubstituted + 24 UDPglucose <=> 24 H+ + Myristoyllipoteichoic acid (n=24), linked, glucose substituted + 24 UDP | cytoplasm | - | HMPREF0891_RS09560 | -
Myristoyl-lipoteichoic acid synthesis n=24 unlinked D-alanine substituted | 24 D-alanine + 24 ATP + Myristoyllipoteichoic acid (n=24), linked, unsubstituted => 24 AMP + 24 H2O + Myristoyllipoteichoic acid (n=24), linked, D-alanine substituted + 24 Diphosphate | cytoplasm | - | HMPREF0891_RS00125 | -
myristoyl-lipoteichoic acid synthesis (n=24), linked, N-acetylglucosamine substituted | Myristoyllipoteichoic acid (n=24), linked, unsubstituted + 24 UDP-N-acetyl-alpha-D-glucosamine(2-) <=> 24 H+ + Myristoyllipoteichoic acid (n=24), linked, N-acetyl-D-glucosamine + 24 UDP | cytoplasm | 2.7.8.- | HMPREF0891_RS01850 | -
palmitoyl-lipoteichoic acid synthesis (n=24), linked, unsubstituted | 24 CDPglycerol + Diglucosyl-1,2 dipalmitoylglycerol <=> 24 CMP + 24 H+ + Palmitoyllipoteichoic acid (n=24), linked, unsubstituted | cytoplasm | 2.7.8.12 | HMPREF0891_RS09585 | -
Palmitoyl-lipoteichoic acid synthesis n=24 linked glucose substituted | Palmitoyllipoteichoic acid (n=24), linked, unsubstituted + 24 UDPglucose <=> 24 H+ + Palmitoyllipoteichoic acid (n=24), linked, glucose substituted + 24 UDP | cytoplasm | - | HMPREF0891_RS09560 | -
Palmitoyl-lipoteichoic acid synthesis n=24 unlinked D-alanine substituted | 24 D-alanine + 24 ATP + Palmitoyllipoteichoic acid (n=24), linked, unsubstituted => 24 AMP + 24 H2O + Palmitoyllipoteichoic acid (n=24), linked, D-alanine substituted + 24 Diphosphate | cytoplasm | - | HMPREF0891_RS00125 | -
palmitoyl-lipoteichoic acid synthesis (n=24), linked, N-acetylglucosamine substituted | Palmitoyllipoteichoic acid (n=24), linked, unsubstituted + 24 UDP-N-acetyl-alpha-D-glucosamine(2-) <=> 24 H+ + Palmitoyllipoteichoic acid (n=24), linked, N-acetyl-D-glucosamine + 24 UDP | cytoplasm | 2.7.8.- | HMPREF0891_RS01850 | -
anteisopentadecanoyl-lipoteichoic acid synthesis (n=24), linked, unsubstituted | 24 CDPglycerol + Diglucosyl-1,2 dianteisopentadecanoylglycerol <=> Anteisopentadecanoyllipoteichoic acid (n=24), linked, unsubstituted + 24 CMP + 24 H+ | cytoplasm | 2.7.8.12 | HMPREF0891_RS09585 | -
Anteisopentadecanoyl-lipoteichoic acid synthesis n=24 linked glucose substituted | Anteisopentadecanoyllipoteichoic acid (n=24), linked, unsubstituted + 24 UDPglucose <=> Anteisopentadecanoyllipoteichoic acid (n=24), linked, glucose substituted + 24 H+ + 24 UDP | cytoplasm | - | HMPREF0891_RS09560 | -
Anteisopentadecanoyl-lipoteichoic acid synthesis n=24 unlinked D-alanine substituted | Anteisopentadecanoyllipoteichoic acid (n=24), linked, unsubstituted + 24 D-alanine + 24 ATP => Anteisopentadecanoyllipoteichoic acid (n=24), linked, D-alanine substituted + 24 AMP + 24 H2O + 24 Diphosphate | cytoplasm | - | HMPREF0891_RS00125 | -
anteisopentadecanoyl-lipoteichoic acid synthesis (n=24), linked, N-acetylglucosamine substituted | Anteisopentadecanoyllipoteichoic acid (n=24), linked, unsubstituted + 24 UDP-N-acetyl-alpha-D-glucosamine(2-) <=> Anteisopentadecanoyllipoteichoic acid (n=24), linked, N-acetyl-D-glucosamine + 24 H+ + 24 UDP | cytoplasm | 2.7.8.- | HMPREF0891_RS01850 | -
anteisoheptadecanoyl-lipoteichoic acid synthesis (n=24), linked, unsubstituted | 24 CDPglycerol + Diglucosyl-1,2 dianteisoheptadecanoylglycerol <=> Anteisoheptadecanoyllipoteichoic acid (n=24), linked, unsubstituted + 24 CMP + 24 H+ | cytoplasm | 2.7.8.12 | HMPREF0891_RS09585 | -
Anteisoheptadecanoyl-lipoteichoic acid synthesis n=24 linked glucose substituted | Anteisoheptadecanoyllipoteichoic acid (n=24), linked, unsubstituted + 24 UDPglucose <=> Anteisoheptadecanoyllipoteichoic acid (n=24), linked, glucose substituted + 24 H+ + 24 UDP | cytoplasm | - | HMPREF0891_RS09560 | -
Anteisoheptadecanoyl-lipoteichoic acid synthesis n=24 unlinked D-alanine substituted | Anteisoheptadecanoyllipoteichoic acid (n=24), linked, unsubstituted + 24 D-alanine + 24 ATP => Anteisoheptadecanoyllipoteichoic acid (n=24), linked, D-alanine substituted + 24 AMP + 24 H2O + 24 Diphosphate | cytoplasm | - | HMPREF0891_RS00125 | -
anteisoheptadecanoyl-lipoteichoic acid synthesis (n=24), linked, N-acetylglucosamine substituted | Anteisoheptadecanoyllipoteichoic acid (n=24), linked, unsubstituted + 24 UDP-N-acetyl-alpha-D-glucosamine(2-) <=> Anteisoheptadecanoyllipoteichoic acid (n=24), linked, N-acetyl-D-glucosamine + 24 H+ + 24 UDP | cytoplasm | 2.7.8.- | HMPREF0891_RS01850 | -
isotetradecanoyl-lipoteichoic acid synthesis (n=24), linked, unsubstituted | 24 CDPglycerol + Diglucosyl-1,2 diisotetradecanoylglycerol <=> 24 CMP + 24 H+ + Isotetradecanoyllipoteichoic acid (n=24), linked, unsubstituted | cytoplasm | 2.7.8.12 | HMPREF0891_RS09585 | -
Isotetradecanoyl-lipoteichoic acid synthesis n=24 linked glucose substituted | Isotetradecanoyllipoteichoic acid (n=24), linked, unsubstituted + 24 UDPglucose <=> 24 H+ + Isotetradecanoyllipoteichoic acid (n=24), linked, glucose substituted + 24 UDP | cytoplasm | - | HMPREF0891_RS09560 | -
Isotetradecanoyl-lipoteichoic acid synthesis n=24 unlinked D-alanine substituted | 24 D-alanine + 24 ATP + Isotetradecanoyllipoteichoic acid (n=24), linked, unsubstituted => 24 AMP + 24 H2O + Isotetradecanoyllipoteichoic acid (n=24), linked, D-alanine substituted + 24 Diphosphate | cytoplasm | - | HMPREF0891_RS00125 | -
isotetradecanoyl-lipoteichoic acid synthesis (n=24), linked, N-acetylglucosamine substituted | Isotetradecanoyllipoteichoic acid (n=24), linked, unsubstituted + 24 UDP-N-acetyl-alpha-D-glucosamine(2-) <=> 24 H+ + Isotetradecanoyllipoteichoic acid (n=24), linked, N-acetyl-D-glucosamine + 24 UDP | cytoplasm | 2.7.8.- | HMPREF0891_RS01850 | -
isopentadecanoyl-lipoteichoic acid synthesis (n=24), linked, unsubstituted | 24 CDPglycerol + Diglucosyl-1,2 diisopentadecanoylglycerol <=> 24 CMP + 24 H+ + Isopentadecanoyllipoteichoic acid (n=24), linked, unsubstituted | cytoplasm | 2.7.8.12 | HMPREF0891_RS09585 | -
Isopentadecanoyl-lipoteichoic acid synthesis n=24 linked glucose substituted | Isopentadecanoyllipoteichoic acid (n=24), linked, unsubstituted + 24 UDPglucose <=> 24 H+ + Isopentadecanoyllipoteichoic acid (n=24), linked, glucose substituted + 24 UDP | cytoplasm | - | HMPREF0891_RS09560 | -
Isopentadecanoyl-lipoteichoic acid synthesis n=24 unlinked D-alanine substituted | 24 D-alanine + 24 ATP + Isopentadecanoyllipoteichoic acid (n=24), linked, unsubstituted => 24 AMP + 24 H2O + Isopentadecanoyllipoteichoic acid (n=24), linked, D-alanine substituted + 24 Diphosphate | cytoplasm | - | HMPREF0891_RS00125 | -
isopentadecanoyl-lipoteichoic acid synthesis (n=24), linked, N-acetylglucosamine substituted | Isopentadecanoyllipoteichoic acid (n=24), linked, unsubstituted + 24 UDP-N-acetyl-alpha-D-glucosamine(2-) <=> 24 H+ + Isopentadecanoyllipoteichoic acid (n=24), linked, N-acetyl-D-glucosamine + 24 UDP | cytoplasm | 2.7.8.- | HMPREF0891_RS01850 | -
isohexadecanoyl-lipoteichoic acid synthesis (n=24), linked, unsubstituted | 24 CDPglycerol + Diglucosyl-1,2 diisohexadecanoylglycerol <=> 24 CMP + 24 H+ + Isohexadecanoyllipoteichoic acid (n=24), linked, unsubstituted | cytoplasm | 2.7.8.12 | HMPREF0891_RS09585 | -
Isohexadecanoyl-lipoteichoic acid synthesis n=24 linked glucose substituted | Isohexadecanoyllipoteichoic acid (n=24), linked, unsubstituted + 24 UDPglucose <=> 24 H+ + Isohexadecanoyllipoteichoic acid (n=24), linked, glucose substituted + 24 UDP | cytoplasm | - | HMPREF0891_RS09560 | -
Isohexadecanoyl-lipoteichoic acid synthesis n=24 unlinked D-alanine substituted | 24 D-alanine + 24 ATP + Isohexadecanoyllipoteichoic acid (n=24), linked, unsubstituted => 24 AMP + 24 H2O + Isohexadecanoyllipoteichoic acid (n=24), linked, D-alanine substituted + 24 Diphosphate | cytoplasm | - | HMPREF0891_RS00125 | -
isohexadecanoyl-lipoteichoic acid synthesis (n=24), linked, N-acetylglucosamine substituted | Isohexadecanoyllipoteichoic acid (n=24), linked, unsubstituted + 24 UDP-N-acetyl-alpha-D-glucosamine(2-) <=> 24 H+ + Isohexadecanoyllipoteichoic acid (n=24), linked, N-acetyl-D-glucosamine + 24 UDP | cytoplasm | 2.7.8.- | HMPREF0891_RS01850 | -
UDP-N-acetylenolpyruvoylglucosamine reductase | H+ + NADPH + UDP-N-acetyl-3-O-(1-carboxyvinyl)-D-glucosamine => NADP+ + UDP-N-acetylmuramate | cytoplasm | 1.1.1.158 | HMPREF0891_RS04100 | -
UDP-N-acetylmuramoyl-L-alanine synthetase | L-alanine + ATP + UDP-N-acetylmuramate => ADP + H+ + phosphate + UDP-N-acetylmuramoyl-L-alanine | cytoplasm | 6.3.2.8 | HMPREF0891_RS02965 | -
UDP-N-acetylmuramoyl-L-alanyl-D-glutamate synthetase | ATP + D-Glutamate + UDP-N-acetylmuramoyl-L-alanine => ADP + H+ + phosphate + UDP-N-acetylmuramoyl-L-alanyl-D-glutamate | cytoplasm | 6.3.2.9 | HMPREF0891_RS08795 | -
UDP-N-acetylmuramoyl-L-alanyl-D-glutamyl-meso-2,6-diaminopimelate synthetase | meso-2,6-Diaminoheptanedioate + ATP + UDP-N-acetylmuramoyl-L-alanyl-D-glutamate => ADP + H+ + phosphate + UDP-N-acetylmuramoyl-L-alanyl-D-gamma-glutamyl-meso-2,6-diaminopimelate | cytoplasm | 6.3.2.13 | - | -
UDP-N-acetylmuramoyl-L-alanyl-D-glutamyl-meso-2,6-diaminopimeloyl-D-alanyl-D-alanine synthetase | D-Alanyl-D-alanine + ATP + UDP-N-acetylmuramoyl-L-alanyl-D-gamma-glutamyl-meso-2,6-diaminopimelate => ADP + H+ + phosphate + UDP-N-acetylmuramoyl-L-alanyl-D-glutamyl-meso-2,6-diaminopimeloyl-D-alanyl-D-alanine | cytoplasm | 6.3.2.15 | - | -
Undecaprenyl diphosphate synthase | Farnesyl diphosphate + 8 Isopentenyl diphosphate => 8 Diphosphate + Undecaprenyl diphosphate | cytoplasm | 2.5.1.31 | HMPREF0891_RS06455 | -

Genes: HMPREF0891_RS01850, HMPREF0891_RS00125, HMPREF0891_RS06220, HMPREF0891_RS00130, HMPREF0891_RS06225, HMPREF0891_RS09585, HMPREF0891_RS07645, HMPREF0891_RS09460, HMPREF0891_RS02490, HMPREF0891_RS03740, HMPREF0891_RS08790, HMPREF0891_RS05195, HMPREF0891_RS03060, HMPREF0891_RS04065, HMPREF0891_RS09560, HMPREF0891_RS08800, HMPREF0891_RS08795, HMPREF0891_RS02965, HMPREF0891_RS04100, HMPREF0891_RS06455